Pathway: Biosynthesis of amino acids - Roseovarius pelagicus
KEGG pathway rpel01230
Organism: Roseovarius pelagicus (Prokaryotes > Bacteria > Alphaproteobacteria > Roseovarius)
Derived from the reference map by orthology, which does not show that the pathway is active here.
Class: Pathway map

[Valine/isoleucine biosynthesis, pyruvate => valine / 2-oxobutanoate => isoleucine (module M00019, complete in this genome)]
(1) Pyruvate => (S)-2-Acetolactate. (S)-2-Acetolactate + CO2 <=> 2 Pyruvate (R00226, EC 2.2.1.6). Catalysed by acetolactate synthase I/II/III large subunit: N7U68_01200, N7U68_02790; acetolactate synthase I/III small subunit: ilvN (N7U68_01195).
(2) (S)-2-Acetolactate <=> 3-Hydroxy-3-methyl-2-oxobutanoic acid (R05071, EC 1.1.1.86). Catalysed by ketol-acid reductoisomerase: ilvC (N7U68_14625).
(3) 3-Hydroxy-3-methyl-2-oxobutanoic acid => (R)-2,3-Dihydroxy-3-methylbutanoate. (R)-2,3-Dihydroxy-3-methylbutanoate + NADP+ <=> 3-Hydroxy-3-methyl-2-oxobutanoic acid + NADPH + H+ (R04440, EC 1.1.1.86). Catalysed by ketol-acid reductoisomerase: ilvC.
  Alternative to steps 2-3: (S)-2-Acetolactate => (R)-2,3-Dihydroxy-3-methylbutanoate. (R)-2,3-Dihydroxy-3-methylbutanoate + NADP+ <=> (S)-2-Acetolactate + NADPH + H+ (R04439, EC 1.1.1.86). Catalysed by ketol-acid reductoisomerase: ilvC.
(4) (R)-2,3-Dihydroxy-3-methylbutanoate => 3-Methyl-2-oxobutanoic acid. (R)-2,3-Dihydroxy-3-methylbutanoate <=> 3-Methyl-2-oxobutanoic acid + H2O (R04441, EC 4.2.1.9). Catalysed by dihydroxy-acid dehydratase: ilvD (N7U68_09425).
(5) 3-Methyl-2-oxobutanoic acid <=> L-Valine. L-Valine + 2-Oxoglutarate <=> 3-Methyl-2-oxobutanoic acid + L-Glutamate (R01214, EC 2.6.1.42). Catalysed by branched-chain amino acid aminotransferase: N7U68_06725, N7U68_09885, N7U68_11035.
(6) New starting compound: 2-Oxobutanoate => (S)-2-Aceto-2-hydroxybutanoate. Pyruvate + 2-Oxobutanoate <=> (S)-2-Aceto-2-hydroxybutanoate + CO2 (R08648, EC 2.2.1.6). Catalysed by acetolactate synthase I/II/III large subunit: N7U68_01200, N7U68_02790; acetolactate synthase I/III small subunit: ilvN.
(7) (S)-2-Aceto-2-hydroxybutanoate <=> (R)-3-Hydroxy-3-methyl-2-oxopentanoate (R05069, EC 1.1.1.86). Catalysed by ketol-acid reductoisomerase: ilvC.
(8) (R)-3-Hydroxy-3-methyl-2-oxopentanoate => (R)-2,3-Dihydroxy-3-methylpentanoate. (R)-2,3-Dihydroxy-3-methylpentanoate + NADP+ <=> (R)-3-Hydroxy-3-methyl-2-oxopentanoate + NADPH + H+ (R05068, EC 1.1.1.86). Catalysed by ketol-acid reductoisomerase: ilvC.
(9) (R)-2,3-Dihydroxy-3-methylpentanoate => (S)-3-Methyl-2-oxopentanoic acid. (R)-2,3-Dihydroxy-3-methylpentanoate <=> (S)-3-Methyl-2-oxopentanoic acid + H2O (R05070, EC 4.2.1.9). Catalysed by dihydroxy-acid dehydratase: ilvD.
(10) (S)-3-Methyl-2-oxopentanoic acid <=> L-Isoleucine. L-Isoleucine + 2-Oxoglutarate <=> (S)-3-Methyl-2-oxopentanoic acid + L-Glutamate (R02199, EC 2.6.1.42). Catalysed by branched-chain amino acid aminotransferase: N7U68_06725, N7U68_09885, N7U68_11035.

[Methionine biosynthesis, aspartate => homoserine => methionine (module M00017, complete in this genome)]
(1) L-Aspartate => 4-Phospho-L-aspartate. ATP + L-Aspartate <=> ADP + 4-Phospho-L-aspartate (R00480, EC 2.7.2.4). Catalysed by aspartate kinase: N7U68_18065.
(2) 4-Phospho-L-aspartate => L-Aspartate 4-semialdehyde. L-Aspartate 4-semialdehyde + Orthophosphate + NADP+ <=> 4-Phospho-L-aspartate + NADPH + H+ (R02291, EC 1.2.1.11). Catalysed by aspartate-semialdehyde dehydrogenase: N7U68_16365.
(3) L-Aspartate 4-semialdehyde => L-Homoserine. L-Homoserine + NAD+ <=> L-Aspartate 4-semialdehyde + NADH + H+ (R01773, EC 1.1.1.3). Catalysed by homoserine dehydrogenase: N7U68_17595. Alternatively: L-Homoserine + NADP+ <=> L-Aspartate 4-semialdehyde + NADPH + H+ (R01775, EC 1.1.1.3). Catalysed by homoserine dehydrogenase: N7U68_17595.
(4) L-Homoserine => O-Succinyl-L-homoserine. Succinyl-CoA + L-Homoserine <=> CoA + O-Succinyl-L-homoserine (R01777, EC 2.3.1.46). Catalysed by homoserine O-acetyltransferase/O-succinyltransferase: N7U68_17455; homoserine O-succinyltransferase/O-acetyltransferase: metA (N7U68_03195).
(5) O-Succinyl-L-homoserine => L-Cystathionine. O-Succinyl-L-homoserine + L-Cysteine <=> L-Cystathionine + Succinate (R03260, EC 2.5.1.48). Catalysed by cystathionine gamma-synthase: N7U68_10540.
(6) From the product of step 3: L-Homoserine => O-Phospho-L-homoserine. Reaction R01771. No gene is listed for this step.
(7) O-Phospho-L-homoserine => L-Cystathionine. Reaction R13363. No gene is listed for this step.
(8) L-Cystathionine => L-Homocysteine. L-Cystathionine + H2O <=> L-Homocysteine + Ammonia + Pyruvate (R01286, EC 4.4.1.13). Catalysed by cysteine-S-conjugate beta-lyase: N7U68_07685.
(9) L-Homocysteine => L-Methionine. 5-Methyltetrahydrofolate + L-Homocysteine <=> Tetrahydrofolate + L-Methionine (R00946, EC 2.1.1.13). Catalysed by 5-methyltetrahydrofolate--homocysteine methyltransferase: bmt (N7U68_01610), N7U68_04375.

[Shikimate pathway, phosphoenolpyruvate + erythrose-4P => chorismate (module M00022, complete in this genome)]
(1) Phosphoenolpyruvate + D-Erythrose 4-phosphate => 2-Dehydro-3-deoxy-D-arabino-heptonate 7-phosphate. Phosphoenolpyruvate + D-Erythrose 4-phosphate + H2O <=> 2-Dehydro-3-deoxy-D-arabino-heptonate 7-phosphate + Orthophosphate (R01826, EC 2.5.1.54). Catalysed by 3-deoxy-7-phosphoheptulonate synthase: N7U68_02600.
(2) 2-Dehydro-3-deoxy-D-arabino-heptonate 7-phosphate => 3-Dehydroquinate. 2-Dehydro-3-deoxy-D-arabino-heptonate 7-phosphate <=> 3-Dehydroquinate + Orthophosphate (R03083, EC 4.2.3.4). Catalysed by 3-dehydroquinate synthase: aroB (N7U68_01725).
(3) 3-Dehydroquinate => 3-Dehydroshikimate. 3-Dehydroquinate <=> 3-Dehydroshikimate + H2O (R03084, EC 4.2.1.10). Catalysed by 3-dehydroquinate dehydratase II: aroQ (N7U68_02860).
(4) 3-Dehydroshikimate => Shikimate. Shikimate + NADP+ <=> 3-Dehydroshikimate + NADPH + H+ (R02413, EC 1.1.1.25). Catalysed by shikimate dehydrogenase: N7U68_12165.
(5) Shikimate => Shikimate 3-phosphate. ATP + Shikimate <=> ADP + Shikimate 3-phosphate (R02412, EC 2.7.1.71). Catalysed by shikimate kinase: N7U68_01720.
(6) Shikimate 3-phosphate => 5-O-(1-Carboxyvinyl)-3-phosphoshikimate. Phosphoenolpyruvate + Shikimate 3-phosphate <=> Orthophosphate + 5-O-(1-Carboxyvinyl)-3-phosphoshikimate (R03460, EC 2.5.1.19). Catalysed by 3-phosphoshikimate 1-carboxyvinyltransferase: aroA (N7U68_07885).
(7) 5-O-(1-Carboxyvinyl)-3-phosphoshikimate => Chorismate. 5-O-(1-Carboxyvinyl)-3-phosphoshikimate <=> Chorismate + Orthophosphate (R01714, EC 4.2.3.5). Catalysed by chorismate synthase: aroC (N7U68_12605).

[Ornithine biosynthesis, glutamate => ornithine (module M00028, complete in this genome)]
(1) L-Glutamate => N-Acetyl-L-glutamate. Acetyl-CoA + L-Glutamate <=> CoA + N-Acetyl-L-glutamate (R00259, EC 2.3.1.1). Catalysed by glutamate N-acetyltransferase / amino-acid N-acetyltransferase: argJ (N7U68_12415).
(2) N-Acetyl-L-glutamate => N-Acetyl-L-glutamate 5-phosphate. ATP + N-Acetyl-L-glutamate <=> ADP + N-Acetyl-L-glutamate 5-phosphate (R02649, EC 2.7.2.8). Catalysed by acetylglutamate kinase: argB (N7U68_09240).
(3) N-Acetyl-L-glutamate 5-phosphate => N-Acetyl-L-glutamate 5-semialdehyde. N-Acetyl-L-glutamate 5-semialdehyde + Orthophosphate + NADP+ <=> N-Acetyl-L-glutamate 5-phosphate + NADPH + H+ (R03443, EC 1.2.1.38). Catalysed by N-acetyl-gamma-glutamyl-phosphate reductase: argC (N7U68_04550).
(4) N-Acetyl-L-glutamate 5-semialdehyde => N-Acetylornithine. N-Acetylornithine + 2-Oxoglutarate <=> N-Acetyl-L-glutamate 5-semialdehyde + L-Glutamate (R02283, EC 2.6.1.11). Catalysed by acetylornithine/N-succinyldiaminopimelate aminotransferase: N7U68_06900.
(5) N-Acetylornithine => L-Ornithine. N-Acetylornithine + H2O <=> Acetate + L-Ornithine (R00669, EC 3.5.1.16). Catalysed by acetylornithine deacetylase: N7U68_04285, N7U68_11090, argE (N7U68_18490), argE (N7U68_19715). Alternatively: N-Acetylornithine + L-Glutamate <=> L-Ornithine + N-Acetyl-L-glutamate (R02282, EC 2.3.1.35). Catalysed by glutamate N-acetyltransferase / amino-acid N-acetyltransferase: argJ.

[Glycolysis, core module involving three-carbon compounds (module M00002, complete in this genome)]
(1) Glycerone phosphate <=> D-Glyceraldehyde 3-phosphate. D-Glyceraldehyde 3-phosphate <=> Glycerone phosphate (R01015, EC 5.3.1.1). Catalysed by triosephosphate isomerase (TIM): tpiA (N7U68_02505).
(2) D-Glyceraldehyde 3-phosphate <=> 3-Phospho-D-glyceroyl phosphate. D-Glyceraldehyde 3-phosphate + Orthophosphate + NAD+ <=> 3-Phospho-D-glyceroyl phosphate + NADH + H+ (R01061, EC 1.2.1.12). Catalysed by glyceraldehyde 3-phosphate dehydrogenase (phosphorylating): gap (N7U68_02080), N7U68_16750.
(3) 3-Phospho-D-glyceroyl phosphate <=> 3-Phospho-D-glycerate. ATP + 3-Phospho-D-glycerate <=> ADP + 3-Phospho-D-glyceroyl phosphate (R01512, EC 2.7.2.3). Catalysed by phosphoglycerate kinase: N7U68_13460.
(4) 3-Phospho-D-glycerate <=> 2-Phospho-D-glycerate. 2-Phospho-D-glycerate <=> 3-Phospho-D-glycerate (R01518, EC 5.4.2.12). Catalysed by 2,3-bisphosphoglycerate-independent phosphoglycerate mutase: gpmI (N7U68_16335).
(5) 2-Phospho-D-glycerate <=> Phosphoenolpyruvate. 2-Phospho-D-glycerate <=> Phosphoenolpyruvate + H2O (R00658, EC 4.2.1.11). Catalysed by enolase 1/2/3: eno (N7U68_01345).
(6) Phosphoenolpyruvate => Pyruvate. ATP + Pyruvate <=> ADP + Phosphoenolpyruvate (R00200, EC 2.7.1.40). Catalysed by pyruvate kinase: pyk (N7U68_09735).

[Pentose phosphate pathway, non-oxidative phase, fructose-6P => ribose-5P (module M00007, complete in this genome)]
(1) D-Fructose 6-phosphate + D-Glyceraldehyde 3-phosphate <=> D-Erythrose 4-phosphate + D-Xylulose 5-phosphate (R01067, EC 2.2.1.1). Catalysed by transketolase: tkt (N7U68_01475).
(2) D-Erythrose 4-phosphate + D-Fructose 6-phosphate <=> Sedoheptulose 7-phosphate + D-Glyceraldehyde 3-phosphate. Sedoheptulose 7-phosphate + D-Glyceraldehyde 3-phosphate <=> D-Erythrose 4-phosphate + D-Fructose 6-phosphate (R08575, EC 2.2.1.2). Catalysed by transaldolase: fsa (N7U68_08885).
(3) Sedoheptulose 7-phosphate + D-Glyceraldehyde 3-phosphate <=> D-Ribose 5-phosphate + D-Xylulose 5-phosphate (R01641, EC 2.2.1.1). Catalysed by transketolase: tkt.
(4) D-Xylulose 5-phosphate <=> D-Ribulose 5-phosphate. D-Ribulose 5-phosphate <=> D-Xylulose 5-phosphate (R01529, EC 5.1.3.1). Catalysed by ribulose-phosphate 3-epimerase: rpe (N7U68_12680).
(5) D-Ribulose 5-phosphate <=> D-Ribose 5-phosphate. D-Ribose 5-phosphate <=> D-Ribulose 5-phosphate (R01056, EC 5.3.1.6). Catalysed by ribose 5-phosphate isomerase A: rpiA (N7U68_19005); ribose 5-phosphate isomerase B: rpiB (N7U68_10200).

[Serine biosynthesis, glycerate-3P => serine (module M00020, complete in this genome)]
(1) 3-Phospho-D-glycerate <=> 3-Phosphonooxypyruvate. 3-Phospho-D-glycerate + NAD+ <=> 3-Phosphonooxypyruvate + NADH + H+ (R01513, EC 1.1.1.95). Catalysed by D-3-phosphoglycerate dehydrogenase / 2-oxoglutarate reductase: serA (N7U68_13860), N7U68_17135.
(2) 3-Phosphonooxypyruvate <=> O-Phospho-L-serine. O-Phospho-L-serine + 2-Oxoglutarate <=> 3-Phosphonooxypyruvate + L-Glutamate (R04173, EC 2.6.1.52). Catalysed by phosphoserine aminotransferase: N7U68_13865.
(3) O-Phospho-L-serine => L-Serine. O-Phospho-L-serine + H2O <=> L-Serine + Orthophosphate (R00582, EC 3.1.3.3). Catalysed by phosphoserine phosphatase: serB (N7U68_13870), serB (N7U68_15000).

[Citrate cycle, first carbon oxidation, oxaloacetate => 2-oxoglutarate (module M00010, complete in this genome)]
(1) Oxaloacetate + Acetyl-CoA => Citrate. Citrate + CoA <=> Acetyl-CoA + H2O + Oxaloacetate (R00351, EC 2.3.3.1). Catalysed by citrate synthase: gltA (N7U68_04515).
(2) Citrate => Isocitrate. Citrate <=> cis-Aconitate + H2O (R01325, EC 4.2.1.3). Catalysed by aconitate hydratase: acnA (N7U68_16925), acnA (N7U68_18680). Then: Isocitrate <=> cis-Aconitate + H2O (R01900, EC 4.2.1.3). Catalysed by aconitate hydratase: acnA. Alternatively: Citrate <=> Isocitrate (R01324, EC 4.2.1.3). Catalysed by aconitate hydratase: acnA.
(3) Isocitrate => 2-Oxoglutarate. Isocitrate + NADP+ <=> Oxalosuccinate + NADPH + H+ (R01899, EC 1.1.1.42). Catalysed by isocitrate dehydrogenase: N7U68_02950, N7U68_02955. Then: Oxalosuccinate <=> 2-Oxoglutarate + CO2 (R00268, EC 1.1.1.42). Catalysed by isocitrate dehydrogenase: N7U68_02950, N7U68_02955. Alternatively: Isocitrate + NADP+ <=> 2-Oxoglutarate + CO2 + NADPH + H+ (R00267, EC 1.1.1.42). Catalysed by isocitrate dehydrogenase: N7U68_02950, N7U68_02955.

[Proline biosynthesis, glutamate => proline (module M00015, complete in this genome)]
(1) L-Glutamate => L-Glutamyl 5-phosphate. ATP + L-Glutamate <=> ADP + L-Glutamyl 5-phosphate (R00239, EC 2.7.2.11). Catalysed by glutamate 5-kinase: proB (N7U68_04215).
(2) L-Glutamyl 5-phosphate => L-Glutamate 5-semialdehyde. L-Glutamate 5-semialdehyde + Orthophosphate + NADP+ <=> L-Glutamyl 5-phosphate + NADPH + H+ (R03313, EC 1.2.1.41). Catalysed by glutamate-5-semialdehyde dehydrogenase: N7U68_04210.
(3) L-Glutamate 5-semialdehyde => (S)-1-Pyrroline-5-carboxylate. L-Glutamate 5-semialdehyde <=> (S)-1-Pyrroline-5-carboxylate + H2O (R03314). Non-enzymatic.
(4) (S)-1-Pyrroline-5-carboxylate => L-Proline. L-Proline + NADP+ <=> (S)-1-Pyrroline-5-carboxylate + NADPH + H+ (R01251, EC 1.5.1.2). Catalysed by pyrroline-5-carboxylate reductase: proC (N7U68_13705), N7U68_17420.

[Arginine biosynthesis, ornithine => arginine (module M00844, complete in this genome)]
(1) Carbamoyl phosphate + L-Ornithine => L-Citrulline. Carbamoyl phosphate + L-Ornithine <=> Orthophosphate + L-Citrulline (R01398, EC 2.1.3.3). Catalysed by ornithine carbamoyltransferase: argF (N7U68_06895), argF (N7U68_20605).
(2) L-Citrulline + L-Aspartate => N-(L-Arginino)succinate. ATP + L-Citrulline + L-Aspartate <=> AMP + Diphosphate + N-(L-Arginino)succinate (R01954, EC 6.3.4.5). Catalysed by argininosuccinate synthase: N7U68_12270.
(3) N-(L-Arginino)succinate => L-Arginine + Fumarate. N-(L-Arginino)succinate <=> Fumarate + L-Arginine (R01086, EC 4.3.2.1). Catalysed by argininosuccinate lyase: argH (N7U68_10430).

[Cysteine biosynthesis, serine => cysteine (module M00021, complete in this genome)]
(1) L-Serine => O-Acetyl-L-serine. L-Serine + Acetyl-CoA <=> O-Acetyl-L-serine + CoA (R00586, EC 2.3.1.30). Catalysed by serine O-acetyltransferase: cysE (N7U68_10910).
(2) O-Acetyl-L-serine + Hydrogen sulfide => L-Cysteine. O-Acetyl-L-serine + Hydrogen sulfide <=> L-Cysteine + Acetate (R00897, EC 2.5.1.47). Catalysed by cysteine synthase: N7U68_11185, N7U68_13495, N7U68_19070.

[Histidine biosynthesis, PRPP => histidine (module M00026, partly present)]
(1) 5-Phospho-alpha-D-ribose 1-diphosphate => 1-(5-Phospho-D-ribosyl)-ATP. 1-(5-Phospho-D-ribosyl)-ATP + Diphosphate <=> ATP + 5-Phospho-alpha-D-ribose 1-diphosphate (R01071, EC 2.4.2.17). Catalysed by ATP phosphoribosyltransferase: hisG (N7U68_19375); ATP phosphoribosyltransferase regulatory subunit: N7U68_19370.
(2) 1-(5-Phospho-D-ribosyl)-ATP => Phosphoribosyl-AMP. 1-(5-Phospho-D-ribosyl)-ATP + H2O <=> Phosphoribosyl-AMP + Diphosphate (R04035, EC 3.6.1.31). Catalysed by phosphoribosyl-ATP pyrophosphohydrolase: N7U68_05590.
(3) Phosphoribosyl-AMP => 5-(5-Phospho-D-ribosylaminoformimino)-1-(5-phosphoribosyl)-imidazole-4-carboxamide. Phosphoribosyl-AMP + H2O <=> 5-(5-Phospho-D-ribosylaminoformimino)-1-(5-phosphoribosyl)-imidazole-4-carboxamide (R04037, EC 3.5.4.19). Catalysed by phosphoribosyl-AMP cyclohydrolase: hisI (N7U68_03270).
(4) 5-(5-Phospho-D-ribosylaminoformimino)-1-(5-phosphoribosyl)-imidazole-4-carboxamide <=> N-(5'-Phospho-D-1'-ribulosylformimino)-5-amino-1-(5''-phospho-D-ribosyl)-4-imidazolecarboxamide (R04640, EC 5.3.1.16). Catalysed by phosphoribosylformimino-5-aminoimidazole carboxamide ribotide isomerase: hisA (N7U68_05570), N7U68_18340.
(5) N-(5'-Phospho-D-1'-ribulosylformimino)-5-amino-1-(5''-phospho-D-ribosyl)-4-imidazolecarboxamide => D-erythro-1-(Imidazol-4-yl)glycerol 3-phosphate. N-(5'-Phospho-D-1'-ribulosylformimino)-5-amino-1-(5''-phospho-D-ribosyl)-4-imidazolecarboxamide + L-Glutamine <=> D-erythro-1-(Imidazol-4-yl)glycerol 3-phosphate + 1-(5'-Phosphoribosyl)-5-amino-4-imidazolecarboxamide + L-Glutamate (R04558, EC 4.3.2.10). Catalysed by imidazole glycerol-phosphate synthase subunit HisF: N7U68_00695, hisF (N7U68_05585); imidazole glycerol-phosphate synthase subunit HisH: hisH (N7U68_00705), hisH (N7U68_05550).
(6) D-erythro-1-(Imidazol-4-yl)glycerol 3-phosphate => 3-(Imidazol-4-yl)-2-oxopropyl phosphate. D-erythro-1-(Imidazol-4-yl)glycerol 3-phosphate <=> 3-(Imidazol-4-yl)-2-oxopropyl phosphate + H2O (R03457, EC 4.2.1.19). Catalysed by imidazoleglycerol-phosphate dehydratase: hisB (N7U68_05545).
(7) 3-(Imidazol-4-yl)-2-oxopropyl phosphate => L-Histidinol phosphate. L-Histidinol phosphate + 2-Oxoglutarate <=> 3-(Imidazol-4-yl)-2-oxopropyl phosphate + L-Glutamate (R03243, EC 2.6.1.9). Catalysed by histidinol-phosphate aminotransferase: N7U68_08645, hisC (N7U68_16095), N7U68_16770.
(8) L-Histidinol phosphate => L-Histidinol. Reaction R03013. No gene is listed for this step.
(9) L-Histidinol => L-Histidinal. L-Histidinol + NAD+ <=> L-Histidinal + NADH + H+ (R03012, EC 1.1.1.23). Catalysed by histidinol dehydrogenase: hisD (N7U68_16070).
(10) L-Histidinal => L-Histidine. L-Histidinal + H2O + NAD+ <=> L-Histidine + NADH + H+ (R01163, EC 1.1.1.23). Catalysed by histidinol dehydrogenase: hisD.

[Lysine biosynthesis, succinyl-DAP pathway, aspartate => lysine (module M00016, partly present)]
(1) L-Aspartate => 4-Phospho-L-aspartate. Reaction R00480 (N7U68_18065), as in step 1 of module M00017.
(2) 4-Phospho-L-aspartate => L-Aspartate 4-semialdehyde. Reaction R02291 (N7U68_16365), as in step 2 of module M00017.
(3) L-Aspartate 4-semialdehyde => (2S,4S)-4-Hydroxy-2,3,4,5-tetrahydrodipicolinate. L-Aspartate 4-semialdehyde + Pyruvate <=> (2S,4S)-4-Hydroxy-2,3,4,5-tetrahydrodipicolinate + H2O (R10147, EC 4.3.3.7). Catalysed by 4-hydroxy-tetrahydrodipicolinate synthase: N7U68_12005, N7U68_12625, dapA (N7U68_16445), N7U68_17055.
(4) (2S,4S)-4-Hydroxy-2,3,4,5-tetrahydrodipicolinate => 2,3,4,5-Tetrahydrodipicolinate. Reaction R04198 or R04199. No gene is listed for this step.
(5) 2,3,4,5-Tetrahydrodipicolinate => N-Succinyl-2-L-amino-6-oxoheptanedioate. Succinyl-CoA + 2,3,4,5-Tetrahydrodipicolinate + H2O <=> CoA + N-Succinyl-2-L-amino-6-oxoheptanedioate (R04365, EC 2.3.1.117). Catalysed by 2,3,4,5-tetrahydropyridine-2,6-dicarboxylate N-succinyltransferase: dapD (N7U68_13925).
(6) N-Succinyl-2-L-amino-6-oxoheptanedioate => N-Succinyl-LL-2,6-diaminoheptanedioate. N-Succinyl-LL-2,6-diaminoheptanedioate + 2-Oxoglutarate <=> N-Succinyl-2-L-amino-6-oxoheptanedioate + L-Glutamate (R04475, EC 2.6.1.17). Catalysed by acetylornithine/N-succinyldiaminopimelate aminotransferase: N7U68_06900.
(7) N-Succinyl-LL-2,6-diaminoheptanedioate => LL-2,6-Diaminoheptanedioate. N-Succinyl-LL-2,6-diaminoheptanedioate + H2O <=> Succinate + LL-2,6-Diaminoheptanedioate (R02734, EC 3.5.1.18). Catalysed by succinyl-diaminopimelate desuccinylase: N7U68_08960, N7U68_13855, dapE (N7U68_13945), N7U68_17115, N7U68_17120.
(8) LL-2,6-Diaminoheptanedioate => meso-2,6-Diaminoheptanedioate. Reaction R02735. No gene is listed for this step.
(9) meso-2,6-Diaminoheptanedioate => L-Lysine. meso-2,6-Diaminoheptanedioate <=> L-Lysine + CO2 (R00451, EC 4.1.1.20). Catalysed by diaminopimelate decarboxylase: lysA (N7U68_10650).

[Tryptophan biosynthesis, chorismate => tryptophan (module M00023, partly present)]
(1) Chorismate => Anthranilate. Chorismate + Ammonia <=> Anthranilate + Pyruvate + H2O (R00985, EC 4.1.3.27). Catalysed by anthranilate synthase component I: trpE (N7U68_04445); anthranilate synthase component II: N7U68_04460. Alternatively: Chorismate + L-Glutamine <=> Anthranilate + Pyruvate + L-Glutamate (R00986, EC 4.1.3.27). Catalysed by anthranilate synthase component I: trpE; anthranilate synthase component II: N7U68_04460.
(2) Anthranilate => N-(5-Phospho-D-ribosyl)anthranilate. N-(5-Phospho-D-ribosyl)anthranilate + Diphosphate <=> Anthranilate + 5-Phospho-alpha-D-ribose 1-diphosphate (R01073, EC 2.4.2.18). Catalysed by anthranilate phosphoribosyltransferase: trpD (N7U68_04465).
(3) N-(5-Phospho-D-ribosyl)anthranilate <=> 1-(2-Carboxyphenylamino)-1-deoxy-D-ribulose 5-phosphate (R03509, EC 5.3.1.24). Catalysed by phosphoribosylanthranilate isomerase: N7U68_07455.
(4) 1-(2-Carboxyphenylamino)-1-deoxy-D-ribulose 5-phosphate => Indoleglycerol phosphate. Reaction R03508. No gene is listed for this step.
(5) Indoleglycerol phosphate => L-Tryptophan. L-Serine + Indoleglycerol phosphate <=> L-Tryptophan + D-Glyceraldehyde 3-phosphate + H2O (R02722, EC 4.2.1.20). Catalysed by tryptophan synthase alpha chain: trpA (N7U68_08910); tryptophan synthase beta chain: trpB (N7U68_07440).

[Phenylalanine biosynthesis, chorismate => phenylpyruvate => phenylalanine (module M00024, partly present)]
(1) Chorismate <=> Prephenate (R01715, EC 5.4.99.5). Catalysed by chorismate mutase: N7U68_09545.
(2) Prephenate => Phenylpyruvate. Prephenate <=> Phenylpyruvate + H2O + CO2 (R01373, EC 4.2.1.51, 4.2.1.91). Catalysed by cyclohexadienyl dehydratase: N7U68_03905; prephenate dehydratase: N7U68_08145.
(3) Phenylpyruvate => L-Phenylalanine. L-Phenylalanine + 2-Oxoglutarate <=> Phenylpyruvate + L-Glutamate (R00694, EC 2.6.1.1, 2.6.1.9). Catalysed by aspartate aminotransferase: N7U68_08225, N7U68_17030, N7U68_17770; aspartate aminotransferase: N7U68_09610; histidinol-phosphate aminotransferase: N7U68_08645, hisC, N7U68_16770.

[Isoleucine biosynthesis, pyruvate => 2-oxobutanoate (module M00535, partly present)]
(1) Pyruvate => (R)-2-Methylmalate. Reaction R07399. No gene is listed for this step.
(2) (R)-2-Methylmalate => 2-Methylmaleate. (R)-2-Methylmalate <=> 2-Methylmaleate + H2O (R03896, EC 4.2.1.35). Catalysed by 3-isopropylmalate/(R)-2-methylmalate dehydratase large subunit: N7U68_08190, leuC (N7U68_13605), N7U68_19160; 3-isopropylmalate/(R)-2-methylmalate dehydratase small subunit: N7U68_08185, leuD (N7U68_13600).
(3) 2-Methylmaleate => D-erythro-3-Methylmalate. 2-Methylmaleate + H2O <=> D-erythro-3-Methylmalate (R03898, EC 4.2.1.35). Catalysed by 3-isopropylmalate/(R)-2-methylmalate dehydratase large subunit: N7U68_08190, leuC, N7U68_19160; 3-isopropylmalate/(R)-2-methylmalate dehydratase small subunit: N7U68_08185, leuD.
(4) D-erythro-3-Methylmalate => 2-Oxobutanoate. 2-Oxobutanoate + CO2 + NADH + H+ <=> D-erythro-3-Methylmalate + NAD+ (R00994, EC 1.1.1.85). Catalysed by 3-isopropylmalate dehydrogenase: leuB (N7U68_10140).

[Further reactions]
  N-Acetyl-L-citrulline => L-Citrulline. N-Acetyl-L-citrulline + H2O <=> Acetate + L-Citrulline (R09107, EC 3.5.1.16). Catalysed by acetylornithine deacetylase: N7U68_04285, N7U68_11090, argE.
  L-Threonine => 2-Oxobutanoate. L-Threonine <=> 2-Oxobutanoate + Ammonia (R00996, EC 4.3.1.19). Catalysed by threonine dehydratase: eutB (N7U68_11080), ilvA (N7U68_12280), N7U68_19595.
  L-Methionine => S-Adenosyl-L-methionine. Orthophosphate + Diphosphate + S-Adenosyl-L-methionine <=> ATP + L-Methionine + H2O (R00177, EC 2.5.1.6). Catalysed by S-adenosylmethionine synthetase: metK (N7U68_19700).
  L-Arginine => L-Ornithine + Urea. L-Arginine + H2O <=> L-Ornithine + Urea (R00551, EC 3.5.3.1). Catalysed by arginase: rocF (N7U68_03615).
  O-Phospho-L-homoserine => L-Threonine. O-Phospho-L-homoserine + H2O <=> L-Threonine + Orthophosphate (R01466, EC 4.2.3.1). Catalysed by threonine synthase: thrC (N7U68_15530).
  D-Fructose 1,6-bisphosphate <=> D-Glyceraldehyde 3-phosphate. D-Fructose 1,6-bisphosphate <=> Glycerone phosphate + D-Glyceraldehyde 3-phosphate (R01068, EC 4.1.2.13). Catalysed by fructose-bisphosphate aldolase, class I: N7U68_13470.
  Prephenate => 3-(4-Hydroxyphenyl)pyruvate. Prephenate + NAD+ <=> 3-(4-Hydroxyphenyl)pyruvate + CO2 + NADH + H+ (R01728, EC 1.3.1.12). Catalysed by cyclohexadieny/prephenate dehydrogenase: N7U68_16100.
  3-(4-Hydroxyphenyl)pyruvate => L-Tyrosine. L-Tyrosine + 2-Oxoglutarate <=> 3-(4-Hydroxyphenyl)pyruvate + L-Glutamate (R00734, EC 2.6.1.1, 2.6.1.9). Catalysed by aspartate aminotransferase: N7U68_08225, N7U68_17030, N7U68_17770; aspartate aminotransferase: N7U68_09610; histidinol-phosphate aminotransferase: N7U68_08645, hisC, N7U68_16770.
  L-Arogenate => L-Tyrosine. L-Arogenate + NAD+ <=> L-Tyrosine + CO2 + NADH + H+ (R00732, EC 1.3.1.43). Catalysed by cyclohexadieny/prephenate dehydrogenase: N7U68_16100.
  L-Arogenate => L-Phenylalanine. L-Arogenate <=> L-Phenylalanine + H2O + CO2 (R00691, EC 4.2.1.51, 4.2.1.91). Catalysed by cyclohexadienyl dehydratase: N7U68_03905; prephenate dehydratase: N7U68_08145.
  D-Ribose 5-phosphate => 5-Phospho-alpha-D-ribose 1-diphosphate. ATP + D-Ribose 5-phosphate <=> AMP + 5-Phospho-alpha-D-ribose 1-diphosphate (R01049, EC 2.7.6.1). Catalysed by ribose-phosphate pyrophosphokinase: N7U68_16180.
  N6-(L-1,3-Dicarboxypropyl)-L-lysine => L-Lysine. N6-(L-1,3-Dicarboxypropyl)-L-lysine + NAD+ + H2O <=> L-Lysine + 2-Oxoglutarate + NADH + H+ (R00715, EC 1.5.1.7). Catalysed by saccharopine dehydrogenase (NAD+, L-lysine forming): N7U68_11230.
  Pyruvate => Oxaloacetate. ATP + Pyruvate + HCO3- <=> ADP + Orthophosphate + Oxaloacetate (R00344, EC 6.4.1.1). Catalysed by pyruvate carboxylase: N7U68_05460.
  3-Methyl-2-oxobutanoic acid => alpha-Isopropylmalate. alpha-Isopropylmalate + CoA <=> Acetyl-CoA + 3-Methyl-2-oxobutanoic acid + H2O (R01213, EC 2.3.3.13). Catalysed by 2-isopropylmalate synthase: cimA (N7U68_13405), N7U68_15570.
  alpha-Isopropylmalate => (2R,3S)-3-Isopropylmalate. (2R,3S)-3-Isopropylmalate <=> alpha-Isopropylmalate (R10170, EC 4.2.1.33). Catalysed by 3-isopropylmalate/(R)-2-methylmalate dehydratase large subunit: N7U68_08190, leuC, N7U68_19160; 3-isopropylmalate/(R)-2-methylmalate dehydratase small subunit: N7U68_08185, leuD.
  (2R,3S)-3-Isopropylmalate => 4-Methyl-2-oxopentanoate. (2R,3S)-3-Isopropylmalate + NAD+ <=> 4-Methyl-2-oxopentanoate + CO2 + NADH + H+ (R10052, EC 1.1.1.85). Catalysed by 3-isopropylmalate dehydrogenase: leuB.
  L-Aspartate <=> Oxaloacetate. L-Aspartate + 2-Oxoglutarate <=> Oxaloacetate + L-Glutamate (R00355, EC 2.6.1.1). Catalysed by aspartate aminotransferase: N7U68_08225, N7U68_17030, N7U68_17770; aspartate aminotransferase: N7U68_09610.
  L-Aspartate => L-Asparagine. ATP + L-Aspartate + L-Glutamine + H2O <=> AMP + Diphosphate + L-Asparagine + L-Glutamate (R00578, EC 6.3.5.4). Catalysed by asparagine synthase (glutamine-hydrolysing): asnB (N7U68_00680).
  L-Glutamate => L-Glutamine. ATP + L-Glutamate + Ammonia <=> ADP + Orthophosphate + L-Glutamine (R00253, EC 6.3.1.2). Catalysed by glutamine synthetase: N7U68_05200, N7U68_05210, N7U68_10135, N7U68_11715, glnT (N7U68_14565), glnA (N7U68_16995), N7U68_17460.
  L-Glutamine => L-Glutamate. 2 L-Glutamate + NADP+ <=> L-Glutamine + 2-Oxoglutarate + NADPH + H+ (R00114, EC 1.4.1.13). Catalysed by glutamate synthase (NADPH) large chain: gltB (N7U68_11700); glutamate synthase (NADPH) small chain: N7U68_11680.
  L-Threonine <=> Glycine. L-Threonine <=> Glycine + Acetaldehyde (R00751, EC 4.1.2.48). Catalysed by threonine aldolase: N7U68_16200.
  Glycine <=> L-Serine. 5,10-Methylenetetrahydrofolate + Glycine + H2O <=> Tetrahydrofolate + L-Serine (R00945, EC 2.1.2.1). Catalysed by glycine hydroxymethyltransferase: N7U68_01245, N7U68_17835.
  L-Serine => Pyruvate. L-Serine <=> Pyruvate + Ammonia (R00220, EC 4.3.1.17, 4.3.1.19). Catalysed by L-serine dehydratase: N7U68_01880; threonine dehydratase: eutB, ilvA, N7U68_19595.
  L-Ornithine => L-Proline. L-Ornithine <=> L-Proline + Ammonia (R00671, EC 4.3.1.12). Catalysed by ornithine cyclodeaminase: N7U68_03625.
  (S)-1-Pyrroline-5-carboxylate => L-Proline. L-Proline + NAD+ <=> (S)-1-Pyrroline-5-carboxylate + NADH + H+ (R01248, EC 1.5.1.2). Catalysed by pyrroline-5-carboxylate reductase: proC, N7U68_17420.
  O-Phospho-L-serine => L-Cysteine. O-Phospho-L-serine + Hydrogen sulfide <=> L-Cysteine + Orthophosphate (R07274, EC 2.5.1.47). Catalysed by cysteine synthase: N7U68_11185, N7U68_13495, N7U68_19070.
  L-Histidinol => L-Histidine. L-Histidinol + 2 NAD+ + H2O <=> L-Histidine + 2 NADH + 2 H+ (R01158, EC 1.1.1.23). Catalysed by histidinol dehydrogenase: hisD.
  L-Leucine <=> 4-Methyl-2-oxopentanoate. L-Leucine + 2-Oxoglutarate <=> 4-Methyl-2-oxopentanoate + L-Glutamate (R01090, EC 2.6.1.42). Catalysed by branched-chain amino acid aminotransferase: N7U68_06725, N7U68_09885, N7U68_11035.

[Modules complete in this genome]
  Valine/isoleucine biosynthesis, pyruvate => valine / 2-oxobutanoate => isoleucine (M00019)
  Serine biosynthesis, glycerate-3P => serine (M00020)
  Cysteine biosynthesis, serine => cysteine (M00021)
  Shikimate pathway, phosphoenolpyruvate + erythrose-4P => chorismate (M00022)
  Ornithine biosynthesis, glutamate => ornithine (M00028)
  Citrate cycle, first carbon oxidation, oxaloacetate => 2-oxoglutarate (M00010)
  Glycolysis, core module involving three-carbon compounds (M00002)
  PRPP biosynthesis, ribose-5P => PRPP (M00005)
  Pentose phosphate pathway, non-oxidative phase, fructose-6P => ribose-5P (M00007)
  Proline biosynthesis, glutamate => proline (M00015)
  Methionine biosynthesis, aspartate => homoserine => methionine (M00017)
  Isoleucine biosynthesis, threonine => 2-oxobutanoate => isoleucine (M00570)
  Leucine biosynthesis, 2-oxoisovalerate => 2-oxoisocaproate (M00432)
  Arginine biosynthesis, ornithine => arginine (M00844)
